# Cardiolipin Biosynthesis CL(i-12:0/13:0/22:0/22:0) (SMP0228034)

Organism: Homo sapiens
Category: Metabolite Pathway / Metabolic

## Description
Cardiolipin (CL) is an important component of the inner mitochondrial membrane where it constitutes about 20% of the total lipid composition. It is essential for the optimal function of numerous enzymes that are involved in mitochondrial energy metabolism (Wikipedia). Cardiolipin biosynthesis occurs mainly in the mitochondria, but there also exists an alternative synthesis route for CDP-diacylglycerol that takes place in the endoplasmic reticulum. This second route may supplement this pathway. All membrane-localized enzymes are coloured dark green in the image. First, dihydroxyacetone phosphate (or glycerone phosphate) from glycolysis is used by the cytosolic enzyme glycerol-3-phosphate dehydrogenase [NAD(+)] to synthesize sn-glycerol 3-phosphate. Second, the mitochondrial outer membrane enzyme glycerol-3-phosphate acyltransferase esterifies an acyl-group to the sn-1 position of sn-glycerol 3-phosphate to form 1-acyl-sn-glycerol 3-phosphate (lysophosphatidic acid or LPA). Third, the enzyme 1-acyl-sn-glycerol-3-phosphate acyltransferase converts LPA into phosphatidic acid (PA or 1,2-diacyl-sn-glycerol 3-phosphate) by esterifying an acyl-group to the sn-2 position of the glycerol backbone. PA is then transferred to the inner mitochondrial membrane to continue cardiolipin synthesis. Fourth, magnesium-dependent phosphatidate cytidylyltransferase catalyzes the conversion of PA into CDP-diacylglycerol. Fifth, CDP-diacylglycerol--glycerol-3-phosphate 3-phosphatidyltransferase synthesizes phosphatidylglycerophosphate (PGP). Sixth, phosphatidylglycerophosphatase and protein-tyrosine phosphatase dephosphorylates PGP to form phosphatidylglycerol (PG). Last, cardiolipin synthase catalyzes the synthesis of cardiolipin by transferring a phosphatidyl group from a second CDP-diacylglycerol to PG. It requires a divalent metal cation cofactor.

## Reactions among these elements
1. Dihydroxyacetone phosphate + NADH => Glycerol 3-phosphate + NAD; catalysed by Glycerol-3-phosphate dehydrogenase [NAD(+)], cytoplasmic (GPD1)
2. Isododecanoyl-CoA + Glycerol 3-phosphate => Coenzyme A + LysoPA(i-12:0/0:0); catalysed by Glycerol-3-phosphate acyltransferase (GPAM)

## Proteins
Glycerol-3-phosphate dehydrogenase [NAD(+)], cytoplasmic (GPD1, P21695); 1-Acyl-sn-glycerol-3-phosphate acyltransferase epsilon (AGPAT5, Q9NUQ2); Phosphatidate cytidylyltransferase 2 (CDS2, O95674); CDP-diacylglycerol--glycerol-3-phosphate 3-phosphatidyltransferase, mitochondrial (PGS1, Q32NB8); Phosphatidylglycerophosphatase and protein-tyrosine phosphatase 1 (PTPMT1, Q8WUK0); Cardiolipin synthase (CRLS1, Q9UJA2); Glycerol-3-phosphate acyltransferase

## Genes in the diagram
GPAM

## Metabolites
CDP-DG(22:0/22:0); Coenzyme A; Cytidine monophosphate; Cytidine triphosphate; Dihydroxyacetone phosphate; Glycerol 3-phosphate; Hydrogen Ion; Isododecanoyl-CoA; LysoPA(i-12:0/0:0); NAD; NADH; PG(16:0/16:0); Phosphate; Pyrophosphate; Tridecanoyl-CoA; Water

## References
PMID 16678169, PMID 21173190, PMID 22409430, PMID 18238778, PMID 16460752, PMID 24549054, PMID 7772607, PMID 14702039, PMID 17974005